AGORA2 Helicobacter pylori GAM250T: ROS detoxification
Organism: Helicobacter pylori GAM250T
3 reactions and 6 genes.
Reactions are grouped by the subsystem they have in other AGORA2 strains.

- 2 H+ + 2 superoxide => Hydrogen peroxide + O2 in the cytoplasm. Superoxide Dismutase (EC 1.15.1.1), encoded by HMPREF1412_RS08715.
- Hydrogen peroxide + Reduced thioredoxin => 2 H2O + Oxidized thioredoxin in the cytoplasm. hydrogen peroxide reductase (thioredoxin) (EC 1.11.1.7), encoded by HMPREF1412_RS02465 or HMPREF1412_RS08950.
- 2 Hydrogen peroxide => 2 H2O + O2 in the cytoplasm. Hydrogen-Peroxide:Hydrogen-Peroxide Oxidoreductase Ec:1.11.1.6, encoded by WP_001949800.1 or HMPREF1412_RS07215 or HMPREF1412_RS09190 or WP_001949800.1 or HMPREF1412_RS09190 or HMPREF1412_RS07215.

Genes: HMPREF1412_RS08715, HMPREF1412_RS02465, HMPREF1412_RS08950, WP_001949800.1, HMPREF1412_RS07215, HMPREF1412_RS09190